One subsystem of SRR9275192.asm1 (Gibbons-Lab/2021_microbiome_course_data), a genome-scale metabolic model of an organism or community that the file does not name: 3 reactions and 1 gene.
The model file names no subsystems; reactions are grouped by the subsystem or pathway that their identifiers have in BiGG, VMH, KEGG or MetaCyc, so a group may be only a fragment of its pathway.

1. Alpha-D-Glucose 1-epimerase
   D-Glucose <-> Beta-D-Glucose  (cytosol)

2. ATP D-glucose 6-phosphotransferase
   ATP + Beta-D-Glucose -> ADP + Beta D glucose 6 phosphate + H+  (cytosol)
   Genes: k141_16_46

3. Hexokinase (D-glucose:ATP)
   ATP + D-Glucose -> ADP + D-Glucose 6-phosphate + H+  (cytosol)
   Genes: k141_16_46

Subsystem: Carbohydrate Metabolism